Fatty acid oxidation in Streptococcus sobrinus TCI 53
Subsystem of AGORA2 Streptococcus sobrinus TCI 53, a genome-scale metabolic model of Streptococcus sobrinus TCI 53, version 2.01. It holds 3 reactions and 3 genes.

- Water + Octadecanoyl-ACP (n-C18:0ACP) <-> acyl carrier protein + proton + octadecanoate (n-C18:0) in the cytosol. Fatty-Acyl-Acp Hydrolase (EC 3.1.2.14), no gene assigned.
- acyl carrier protein + Acetyl-CoA <-> Acetyl-ACP + Coenzyme A in the cytosol. Acetyl Coenzyme A Acp Transacylase (EC 2.3.1.38), encoded by K15_RS0109495 and K15_RS0108725.
- acyl carrier protein + Malonyl-CoA <-> Coenzyme A + Malonyl-[acyl-carrier protein] in the cytosol. Malonyl Coenzyme A-Acp Transacylase (EC 2.3.1.85), encoded by K15_RS0108715.

Genes: K15_RS0109495, K15_RS0108725, K15_RS0108715